Cardiolipin Biosynthesis CL(i-15:0/a-17:0/a-21:0/i-21:0) (SMP0422451)

Organism: Mus musculus
Category: Metabolite Pathway / Metabolic

Summary:
Cardiolipin (CL) is an important component of the inner mitochondrial membrane where it constitutes about 20% of the total lipid composition. It is essential for the optimal function of numerous enzymes that are involved in mitochondrial energy metabolism (Wikipedia). Cardiolipin biosynthesis occurs mainly in the mitochondria, but there also exists an alternative synthesis route for CDP-diacylglycerol that takes place in the endoplasmic reticulum. This second route may supplement this pathway. All membrane-localized enzymes are coloured dark green in the image. First, dihydroxyacetone phosphate (or glycerone phosphate) from glycolysis is used by the cytosolic enzyme glycerol-3-phosphate dehydrogenase [NAD(+)] to synthesize sn-glycerol 3-phosphate. Second, the mitochondrial outer membrane enzyme glycerol-3-phosphate acyltransferase esterifies an acyl-group to the sn-1 position of sn-glycerol 3-phosphate to form 1-acyl-sn-glycerol 3-phosphate (lysophosphatidic acid or LPA). Third, the enzyme 1-acyl-sn-glycerol-3-phosphate acyltransferase converts LPA into phosphatidic acid (PA or 1,2-diacyl-sn-glycerol 3-phosphate) by esterifying an acyl-group to the sn-2 position of the glycerol backbone. PA is then transferred to the inner mitochondrial membrane to continue cardiolipin synthesis. Fourth, magnesium-dependent phosphatidate cytidylyltransferase catalyzes the conversion of PA into CDP-diacylglycerol. Fifth, CDP-diacylglycerol--glycerol-3-phosphate 3-phosphatidyltransferase synthesizes phosphatidylglycerophosphate (PGP). Sixth, phosphatidylglycerophosphatase and protein-tyrosine phosphatase dephosphorylates PGP to form phosphatidylglycerol (PG). Last, cardiolipin synthase catalyzes the synthesis of cardiolipin by transferring a phosphatidyl group from a second CDP-diacylglycerol to PG. It requires a divalent metal cation cofactor.

References:
PMID 3027100, PMID 3755721, PMID 3015943, PMID 1721057, PMID 16682971, PMID 16141072